Glyoxylate and dicarboxylate metabolism in [Clostridium] sp. 2789STDY5608884 (metagenomic species pangenome msp_0373)
Subsystem of Gut microbiome atlas model msp_0373, a genome-scale metabolic model of [Clostridium] sp. 2789STDY5608884 (metagenomic species pangenome msp_0373). It holds 9 reactions.
The model file names no subsystems; reactions are grouped by the subsystem or pathway that their identifiers have in BiGG, VMH, KEGG or MetaCyc, so a group may be only a fragment of its pathway.

reaction | equation | compartment | EC | gene rule | PMID
rxn00691: 10-Formyltetrahydrofolate amidohydrolase | H2O + 10-Formyltetrahydrofolate -> Formate + H+ + Tetrahydrofolate | cytosol | 3.5.1.10 | - | -
rxn00908: glycine synthase | NAD + Glycine + Tetrahydrofolate <-> NADH + CO2 + NH3 + 5-10-Methylenetetrahydrofolate | cytosol | 2.1.2.10 | - | -
rxn00980: 2-Phosphoglycolate phosphohydrolase | H2O + 2-Phosphoglycolate -> Phosphate + H+ + Glycolate | cytosol | 3.1.3.18 | - | -
rxn00333: (S)-2-Hydroxy-acid:oxygen 2-oxidoreductase | O2 + Glycolate -> H2O2 + Glyoxalate | cytosol | 1.1.3.15 | - | -
rxn00512: Glycolate:NAD+ oxidoreductase | NADH + Glyoxalate + H+ -> NAD + Glycolate | cytosol | 1.1.1.26, 1.1.1.29 | - | -
rxn01015: Hydroxypyruvate ketol-isomerase | Hydroxypyruvate <-> Tartronate semialdehyde | cytosol | 5.3.1.22 | - | -
rxn01305: Glycol:NAD+ oxidoreductase | NAD + 1,2-Ethanediol <-> NADH + H+ + Glycolaldehyde | cytosol | 1.1.1.77 | - | -
rxn00979: glycolaldehyde:NAD+ oxidoreductase | H2O + NAD + Glycolaldehyde -> NADH + 2 H+ + Glycolate | cytosol | 1.2.1.21 | - | -
rxn12822: L-Glutamate:ferredoxin oxidoreductase (transaminating) | 2-Oxoglutarate + L-Glutamine + 2 H+ + 2 Reducedferredoxin -> 2 L-Glutamate + 2 Oxidizedferredoxin | cytosol | 1.4.7.1 | - | -